SK_MEL_28_Zielinski_2017_core (PhysiCelldFBA/dfba_sbml_models), a genome-scale metabolic model of Homo sapiens: subsystems with one or two reactions
The model file names no subsystems; reactions are grouped by the subsystem or pathway that their identifiers have in BiGG, VMH, KEGG or MetaCyc, so a group may be only a fragment of its pathway.

- ATP + H2O → ADP + H+ + Phosphate in the cytosol. atp demand, no gene assigned.
Subsystem: Exchange/demand reaction

- Acetoacetate + ATP + Coenzyme A → Acetoacetyl-CoA + AMP + Diphosphate in the cytosol. Acetoacetyl-CoA:acetate CoA-transferase (EC 6.2.1.16), encoded by AACS.
Subsystem: Propanoate metabolism

- Acetyl-CoA + ATP + Bicarbonate → ADP + H+ + Malonyl-CoA + Phosphate in the cytosol. acetyl-CoA carboxylase (EC 6.4.1.2), encoded by ACACA or ACACA or ACACA or ACACA or ACACA or (ACACA and ACACB) or (ACACA and ACACB) or (ACACA and ACACB) or (ACACA and ACACB) or (ACACA and ACACB).
Subsystem: Membrane Lipid Metabolism

- 5-amino-1-(5-phospho-D-ribosyl)imidazole + CO2 ⇌ 5-amino-1-(5-phospho-D-ribosyl)imidazole-4-carboxylate + H+ in the cytosol. phosphoribosylaminoimidazole carboxylase (EC 4.1.1.21), encoded by PAICS.
Subsystem: IMP Biosynthesis

- O-Acetylcarnitine + Coenzyme A ⇌ Acetyl-CoA + L-Carnitine in the mitochondrion. carnitine O-aceyltransferase, mitochondrial (EC 2.3.1.7), encoded by CRAT.
Subsystem: Fatty Acid Metabolism

- 7,8-Dihydrofolate + H+ + Nicotinamide adenine dinucleotide - reduced ⇌ Nicotinamide adenine dinucleotide + 5,6,7,8-Tetrahydrofolate in the cytosol. dihydrofolate reductase (EC 1.5.1.3), encoded by DHFR.
Subsystem: Cofactor and Prosthetic Group Biosynthesis

- (S)-Dihydroorotate [cytosol] + Ubiquinone-10 [mitochondrion] → Orotate [cytosol] + Ubiquinol-10 [mitochondrion]. dihydoorotic acid dehydrogenase (quinone10), encoded by DHODH.
Subsystem: Pyrimidine Biosynthesis

- Tetrahydrobiopterin-4a-carbinolamine → 6,7-Dihydrobiopterin + H2O in the cytosol. Tetrahydrobiopterin-4a-carbinolamine dehydratase, encoded by PCBD1 or PCBD1.
- 6,7-Dihydrobiopterin + H+ + Nicotinamide adenine dinucleotide - reduced → Nicotinamide adenine dinucleotide + Tetrahydrobiopterin in the cytosol. 6,7-dihydropteridine reductase (EC 1.5.1.34), encoded by QDPR.
Subsystem: Tetrahydrobiopterin

- Electron transfer flavoprotein oxidized + Flavin adenine dinucleotide reduced → Electron transfer flavoprotein reduced + Flavin adenine dinucleotide oxidized in the mitochondrion. electron transfer flavoprotein, encoded by (ETFA and ETFB) or (ETFA and ETFB).
- Electron transfer flavoprotein reduced + Ubiquinone-10 → Electron transfer flavoprotein oxidized + Ubiquinol-10 in the mitochondrion. Electron transfer flavoprotein-ubiquinone oxidoreductase, encoded by ETFDH.
Subsystem: Fatty acid oxidation

- ATP + Coenzyme A + Hexadecanoate (n-C16:0) → AMP + Palmitoyl-CoA (n-C16:0CoA) + Diphosphate in the cytosol. C160 fatty acid activation, encoded by ACSL5 or ACSL1 or 22305 or 22305 or ACSL3 or ACSL3.
Subsystem: Fatty acid synthesis

- ATP + Coenzyme A + Hexadecenoate (n-C16:1) ⇌ AMP + Hexadecenoyl-CoA (n-C16:1CoA) + Diphosphate in the cytosol. fatty-acid--CoA ligase (hexadecenoate), encoded by ACSL1.
Subsystem: Fatty acid activation

- Formate + Nicotinamide adenine dinucleotide → CO2 + Nicotinamide adenine dinucleotide - reduced in the cytosol. formate dehydrogenase (EC 1.2.1.2), encoded by ALDH1L1.
Subsystem: Methane metabolism

- L-Glutamate 5-semialdehyde ⇌ 1-Pyrroline-5-carboxylate + H+ + H2O in the mitochondrion. L-glutamate 5-semialdehyde dehydratase, reversible, mitochondrial, no gene assigned.
Subsystem: Proline Metabolism

- D-Glucose 1-phosphate + H+ + UTP → Diphosphate + UDPglucose in the cytosol. UTP-glucose-1-phosphate uridylyltransferase, encoded by UGP2 or UGP2 or UGP2.
Subsystem: Galactose metabolism

- CO2 + H2O ⇌ H+ + Bicarbonate in the cytosol. Carboxylic acid dissociation, encoded by CA3 or CA12 or CA13 or CA4 or CA7 or CA14 or CA7 or CA12 or CA1 or CA9 or CA2.
Subsystem: Nitrogen metabolism

- L-Malate + Nicotinamide adenine dinucleotide phosphate → CO2 + Nicotinamide adenine dinucleotide phosphate - reduced + Pyruvate in the cytosol. malic enzyme (NADP) (EC 1.1.1.40), encoded by ME1.
- H2O + Diphosphate → H+ + 2 Phosphate in the cytosol. inorganic diphosphatase (EC 3.6.1.1), encoded by PPA1.
Subsystem: Anaplerotic Reactions

- L-Malate + Nicotinamide adenine dinucleotide phosphate → CO2 + Nicotinamide adenine dinucleotide phosphate - reduced + Pyruvate in the mitochondrion. malic enzyme (NADP), mitochondrial (EC 1.1.1.40), encoded by ME2 or ME3.
- ATP + Bicarbonate + Pyruvate → ADP + H+ + Oxaloacetate + Phosphate in the mitochondrion. pyruvate carboxylase (EC 6.4.1.1), encoded by PC or PC.
Subsystem: Pyruvate metabolism

- H2O + 1D-myo-Inositol 1-phosphate → myo-Inositol + Phosphate in the cytosol. myo-inositol 1-phosphatase (EC 3.1.3.25), encoded by IMPA1 or IMPA2.
Subsystem: Cell Envelope Biosynthesis

- D-Glucose 6-phosphate → 1D-myo-Inositol 1-phosphate in the cytosol. myo-Inositol-1-phosphate synthase (EC 5.5.1.4), encoded by ISYNA1.
Subsystem: Inositol phosphate metabolism

- dUDP + H2O → dUMP + H+ + Phosphate in the cytosol. nucleoside-diphosphatase (dUDP) (EC 3.6.1.23), encoded by DTYMK.
- ATP + GDP ⇌ ADP + GTP in the mitochondrion. nucleoside-diphosphate kinase (ATP:GDP), mitochondrial (EC 2.7.4.6), encoded by NME4.
Subsystem: Nucleotides

- D-Glucose 1-phosphate ⇌ D-Glucose 6-phosphate in the cytosol. phosphoglucomutase (EC 5.4.2.2, 5.4.2.5, 5.4.2.8), encoded by PGM1 or PGM2.
Subsystem: Alternate Carbon Metabolism

- O2 + L-Phenylalanine + Tetrahydrobiopterin → Tetrahydrobiopterin-4a-carbinolamine + L-Tyrosine in the cytosol. L-Phenylalanine,tetrahydrobiopterin:oxygen oxidoreductase (4-hydroxylating), encoded by PAH.
Subsystem: Tyr, Phe, Trp Biosynthesis

- Phosphate [cytosol] ⇌ Phosphate [peroxisome]. Phosphate transporter, peroxisome, no gene assigned.
Subsystem: Transport, Glycosomal

- 5-amino-1-(5-phospho-D-ribosyl)imidazole-4-carboxylate + L-Aspartate + ATP ⇌ (S)-2-[5-Amino-1-(5-phospho-D-ribosyl)imidazole-4-carboxamido]succinate + ADP + H+ + Phosphate in the cytosol. phosphoribosylaminoimidazolesuccinocarboxamide synthase, encoded by PAICS.
Subsystem: Purine synthesis

- ATP + alpha-D-Ribose 5-phosphate ⇌ AMP + H+ + 5-Phospho-alpha-D-ribose 1-diphosphate in the cytosol. phosphoribosylpyrophosphate synthetase (EC 2.7.6.1), encoded by PRPS1 or PRPS2 or PRPS1L1 or PRPS1L1.
Subsystem: Histidine metabolism

- 2-Oxoglutarate + L-Tyrosine ⇌ 3-(4-Hydroxyphenyl)pyruvate + L-Glutamate in the cytosol. tyrosine transaminase (EC 2.6.1.1, 2.6.1.5, 2.6.1.57), encoded by GOT1.
Subsystem: Tyrosine, Tryptophan, and Phenylalanine Metabolism

- Flavin adenine dinucleotide reduced [cytosol] ⇌ Flavin adenine dinucleotide reduced [mitochondrion]. FADH2 transport, mitochondria, no gene assigned.
- Flavin adenine dinucleotide oxidized [cytosol] ⇌ Flavin adenine dinucleotide oxidized [mitochondrion]. FAD transport by free diffusion, mitochondria, no gene assigned.
Subsystem: Transport, mitochondria

- ATP + H2O → ADP + H+ + Phosphate in the cytosol. ATP maintenance requirement (EC 3.6.1.15, 3.6.1.3, 3.6.1.5), no gene assigned.
Subsystem: Biomass and maintenance functions